# Cardiolipin Biosynthesis CL(a-13:0/i-18:0/i-20:0/i-21:0)[rac] (SMP0522763)

Organism: Mus musculus
Category: Metabolite Pathway / Metabolic

## Description
Cardiolipin (CL) is an important component of the inner mitochondrial membrane where it constitutes about 20% of the total lipid composition. It is essential for the optimal function of numerous enzymes that are involved in mitochondrial energy metabolism (Wikipedia). Cardiolipin biosynthesis occurs mainly in the mitochondria, but there also exists an alternative synthesis route for CDP-diacylglycerol that takes place in the endoplasmic reticulum. This second route may supplement this pathway. All membrane-localized enzymes are coloured dark green in the image. First, dihydroxyacetone phosphate (or glycerone phosphate) from glycolysis is used by the cytosolic enzyme glycerol-3-phosphate dehydrogenase [NAD(+)] to synthesize sn-glycerol 3-phosphate. Second, the mitochondrial outer membrane enzyme glycerol-3-phosphate acyltransferase esterifies an acyl-group to the sn-1 position of sn-glycerol 3-phosphate to form 1-acyl-sn-glycerol 3-phosphate (lysophosphatidic acid or LPA). Third, the enzyme 1-acyl-sn-glycerol-3-phosphate acyltransferase converts LPA into phosphatidic acid (PA or 1,2-diacyl-sn-glycerol 3-phosphate) by esterifying an acyl-group to the sn-2 position of the glycerol backbone. PA is then transferred to the inner mitochondrial membrane to continue cardiolipin synthesis. Fourth, magnesium-dependent phosphatidate cytidylyltransferase catalyzes the conversion of PA into CDP-diacylglycerol. Fifth, CDP-diacylglycerol--glycerol-3-phosphate 3-phosphatidyltransferase synthesizes phosphatidylglycerophosphate (PGP). Sixth, phosphatidylglycerophosphatase and protein-tyrosine phosphatase dephosphorylates PGP to form phosphatidylglycerol (PG). Last, cardiolipin synthase catalyzes the synthesis of cardiolipin by transferring a phosphatidyl group from a second CDP-diacylglycerol to PG. It requires a divalent metal cation cofactor.

## References
PMID 3027100, PMID 3755721, PMID 3015943, PMID 1721057, PMID 16682971, PMID 16141072